CS_bin_1_pep (JianfengLiu1/Biohydrogen_GEMs_iMeta): Purine and Pyrimidine Biosynthesis
Organism: an organism or community that the file does not name
23 reactions and 21 genes.
The model file names no subsystems; reactions are grouped by the subsystem or pathway that their identifiers have in BiGG, VMH, KEGG or MetaCyc, so a group may be only a fragment of its pathway.

1. Adenylosuccinate synthase (ADSS), EC 6.3.4.4
   L-Aspartate + GTP + IMP → N6-(1,2-Dicarboxyethyl)-AMP + GDP + 2 H+ + Phosphate  (cytosol)
   Genes: CS_bin_1_GM001633

2. Adenylsuccinate lyase (ADSL1r), EC 4.3.2.2
   N6-(1,2-Dicarboxyethyl)-AMP ⇌ AMP + Fumarate  (cytosol)
   Genes: CS_bin_1_GM000288

3. Adenylosuccinate lyase (ADSL2r), EC 4.3.2.2
   (S)-2-[5-Amino-1-(5-phospho-D-ribosyl)imidazole-4-carboxamido]succinate ⇌ 5-Amino-1-(5-Phospho-D-ribosyl)imidazole-4-carboxamide + Fumarate  (cytosol)
   Genes: CS_bin_1_GM000288

4. Phosphoribosylaminoimidazolecarboxamide formyltransferase (AICART), EC 2.1.2.3
   10-Formyltetrahydrofolate + 5-Amino-1-(5-Phospho-D-ribosyl)imidazole-4-carboxamide ⇌ 5-Formamido-1-(5-phospho-D-ribosyl)imidazole-4-carboxamide + 5,6,7,8-Tetrahydrofolate  (cytosol)
   Genes: CS_bin_1_GM000173

5. IMP cyclohydrolase (IMPC), EC 2.1.2.3, 3.5.4.10
   H2O + IMP ⇌ 5-Formamido-1-(5-phospho-D-ribosyl)imidazole-4-carboxamide  (cytosol)
   Genes: CS_bin_1_GM000173

6. Phosphoribosylglycinamide formyltransferase (GARFT), EC 2.1.2.2
   10-Formyltetrahydrofolate + N1-(5-Phospho-D-ribosyl)glycinamide ⇌ N2-Formyl-N1-(5-phospho-D-ribosyl)glycinamide + H+ + 5,6,7,8-Tetrahydrofolate  (cytosol)
   Genes: CS_bin_1_GM000175

7. Phosphoribosylformylglycinamidine synthase (PRFGS), EC 6.3.5.3
   ATP + N2-Formyl-N1-(5-phospho-D-ribosyl)glycinamide + L-Glutamine + H2O → ADP + 2-(Formamido)-N1-(5-phospho-D-ribosyl)acetamidine + L-Glutamate + 2 H+ + Phosphate  (cytosol)
   Genes: CS_bin_1_GM000565 or (CS_bin_1_GM000565 and CS_bin_1_GM001794)

8. Phosphoribosylaminoimidazole synthase (PRAIS), EC 6.3.3.1
   ATP + 2-(Formamido)-N1-(5-phospho-D-ribosyl)acetamidine → ADP + 5-amino-1-(5-phospho-D-ribosyl)imidazole + H+ + Phosphate  (cytosol)
   Genes: CS_bin_1_GM001892

9. Aspartate carbamoyltransferase (ASPCT), EC 2.1.3.2
   L-Aspartate + Carbamoyl phosphate → N-Carbamoyl-L-aspartate + H+ + Phosphate  (cytosol)
   Genes: CS_bin_1_GM000119

10. Dihydroorotase (DHORTS), EC 3.5.2.3
   (S)-Dihydroorotate + H2O ⇌ N-Carbamoyl-L-aspartate + H+  (cytosol)

11. CTP synthase (glutamine) (CTPS2), EC 6.3.4.2
   ATP + L-Glutamine + H2O + UTP → ADP + CTP + L-Glutamate + 2 H+ + Phosphate  (cytosol)
   Genes: CS_bin_1_GM001844

12. Dihydroorotic acid (menaquinone-8) (DHORD5)
   (S)-Dihydroorotate + Menaquinone 8 → Menaquinol 8 + Orotate  (cytosol)
   Genes: CS_bin_1_GM000470 and CS_bin_1_GM000471

13. Orotate phosphoribosyltransferase (ORPT), EC 2.4.2.10
   Orotidine 5'-phosphate + Diphosphate ⇌ Orotate + 5-Phospho-alpha-D-ribose 1-diphosphate  (cytosol)
   Genes: CS_bin_1_GM001253

14. Glutamine phosphoribosyldiphosphate amidotransferase (GLUPRT), EC 2.4.2.14
   L-Glutamine + H2O + 5-Phospho-alpha-D-ribose 1-diphosphate → L-Glutamate + Diphosphate + 5-Phospho-beta-D-ribosylamine  (cytosol)

15. Phosphoribosylglycinamide synthase (PRAGSr), EC 6.3.4.13
   ATP + Glycine + 5-Phospho-beta-D-ribosylamine ⇌ ADP + N1-(5-Phospho-D-ribosyl)glycinamide + H+ + Phosphate  (cytosol)

16. Dihydoorotic acid dehydrogenase  irreversible (DHORDi), EC 1.3.99.11
   (S)-Dihydroorotate + O2 → Hydrogen peroxide + Orotate  (cytosol)
   Genes: CS_bin_1_GM000471

17. IMP dehydrogenase (IMPD), EC 1.1.1.205
   H2O + IMP + NAD+ → H+ + NADH + Xanthosine 5'-phosphate  (cytosol)
   Genes: CS_bin_1_GM000439

18. GMP synthase (GMPS), EC 6.3.5.2
   ATP + Ammonium + Xanthosine 5'-phosphate → AMP + GMP + 2 H+ + Diphosphate  (cytosol)
   Genes: CS_bin_1_GM000901 or CS_bin_1_GM001385

19. Guanylate kinase  GMPdATP (GK2), EC 2.7.4.8
   DATP + GMP ⇌ DADP + GDP  (cytosol)
   Genes: CS_bin_1_GM000788

20. GMP synthase (GMPS2), EC 6.3.5.2
   ATP + L-Glutamine + H2O + Xanthosine 5'-phosphate → AMP + L-Glutamate + GMP + 2 H+ + Diphosphate  (cytosol)
   Genes: CS_bin_1_GM000901 or CS_bin_1_GM001385

21. Orotidine-5'-phosphate decarboxylase (OMPDC), EC 4.1.1.23
   H+ + Orotidine 5'-phosphate → CO2 + UMP  (cytosol)
   Genes: CS_bin_1_GM000472

22. Phosphoribosylaminoimidazolesuccinocarboxamide synthase (PRASCSi), EC 6.3.2.6
   5-amino-1-(5-phospho-D-ribosyl)imidazole-4-carboxylate + L-Aspartate + ATP → (S)-2-[5-Amino-1-(5-phospho-D-ribosyl)imidazole-4-carboxamido]succinate + ADP + H+ + Phosphate  (cytosol)
   Genes: CS_bin_1_GM000174

23. YUMP synthetase (YUMPS)
   Alpha-D-Ribose 5-phosphate + Uracil ⇌ H2O + Pseudouridine 5 phosphate  (cytosol)
   Genes: CS_bin_1_GM001662 or (CS_bin_1_GM000510 and CS_bin_1_GM001790)

Genes: CS_bin_1_GM000288, CS_bin_1_GM001633, CS_bin_1_GM000173, CS_bin_1_GM000119, CS_bin_1_GM001844, CS_bin_1_GM000470, CS_bin_1_GM000471, CS_bin_1_GM000175, CS_bin_1_GM000788, CS_bin_1_GM000901, CS_bin_1_GM001385, CS_bin_1_GM000439, CS_bin_1_GM000472, CS_bin_1_GM001253, CS_bin_1_GM001892, CS_bin_1_GM000174, CS_bin_1_GM000565, CS_bin_1_GM001794, CS_bin_1_GM001662, CS_bin_1_GM000510, CS_bin_1_GM001790